One subsystem of 2702.177 (emmamglass/bacterialvaginosis_interactions), a genome-scale metabolic model of Gardnerella vaginalis: 4 reactions and 4 genes.
The model file names no subsystems; reactions are grouped by the subsystem or pathway that their identifiers have in BiGG, VMH, KEGG or MetaCyc, so a group may be only a fragment of its pathway.
Gene identifiers with a prefix, such as hde:HDEF_2129, appear to be sequence matches in KEGG and can belong to other species.

1. Glyoxalase Ii, EC 3.1.2.6
   (R)-S-Lactoylglutathione + H2O ⇌ GSH + D-Lactate + H+  (cytosol)
   Genes: hde:HDEF_2129

2. Pyruvate Formate Lyase, EC 2.3.1.54
   CoA + Pyruvate ⇌ Acetyl-CoA + Formate  (cytosol)
   Genes: gvg:HMPREF0421_20633

3. NTP:pyruvate O2-phosphotransferase, EC 2.7.1.40
   NTP + Pyruvate ⇌ NDP + Phosphoenolpyruvate + H+  (cytosol)
   Genes: gva:HMPREF0424_0607

4. Phosphoenolpyruvate Carboxylase, EC 4.1.1.31
   CO2 + Phosphoenolpyruvate + H2O ⇌ Oxaloacetate + Phosphate + H+  (cytosol)
   Genes: gva:HMPREF0424_0018

Genes: gva:HMPREF0424_0018, hde:HDEF_2129, gvg:HMPREF0421_20633, gva:HMPREF0424_0607

Subsystem: Pyruvate metabolism